NT5001 (franciscozorrilla/melanie_screen_GEMs): Anaplerotic Reactions
Organism: an organism or community that the file does not name
4 reactions and 3 genes.
The model file names no subsystems; reactions are grouped by the subsystem or pathway that their identifiers have in BiGG, VMH, KEGG or MetaCyc, so a group may be only a fragment of its pathway.

1. Malic enzyme (NADP), EC 1.1.1.40
   L-Malate + Nicotinamide adenine dinucleotide phosphate -> CO2 + Nicotinamide adenine dinucleotide phosphate - reduced + Pyruvate  (cytosol)
   Genes: NZ_AP025240_1_244

2. Inorganic diphosphatase, EC 3.6.1.1
   H2O + Diphosphate -> H+ + 2 Phosphate  (cytosol)
   Genes: NZ_AP025240_1_1904

3. Inorganic triphosphatase, EC 3.6.1.25
   H2O + Inorganic triphosphate -> H+ + Phosphate + Diphosphate  (cytosol)
   Genes: NZ_AP025240_1_1904

4. Phosphoenolpyruvate carboxykinase, EC 4.1.1.49
   ATP + Oxaloacetate -> ADP + CO2 + Phosphoenolpyruvate  (cytosol)
   Genes: NZ_AP025240_1_1079